Lipopolysaccharide biosynthesis in an organism or community that the file does not name
Subsystem of 1224745.3.PATRIC.KEGGprot.bhi (csbl/cdifficile_diet_interactions), a genome-scale metabolic model of an organism or community that the file does not name. It holds 4 reactions and 4 genes.
The model file names no subsystems; reactions are grouped by the subsystem or pathway that their identifiers have in BiGG, VMH, KEGG or MetaCyc, so a group may be only a fragment of its pathway.
The model names genes by KEGG entries, such as bacc:BRDCF_p905. These are probably homologs, not this organism's own genes.

1. Udp-2,3-Bis(3-Hydroxytetradecanoyl)Glucosamine:2,3-Bis-(3-Hydroxytetradecanoyl)-Alpha-D-Glucosaminyl-1-Phosphate 2,3-Bis(3-Hydroxytetradecanoyl)-Glucosaminyltransferase, EC 2.4.1.182
   UDP-2,3-bis(3-hydroxytetradecanoyl)glucosamine + Lipid X <-> Lipid A disaccharide + UDP  (cytosol)
   Genes: bacc:BRDCF_p905

2. Endotoxin Synthesis (myristoyl transferase), EC 2.3.1.-
   kdo2-lipid a + ACP <-> Lauroyl-KDO2-lipid IV(A) + Myristoyl-ACP  (cytosol)
   Genes: btrh:F543_17070

3. 3-Deoxy-Manno-Octulosonate-8-Phosphatase, EC 3.1.3.45
   3-Deoxy-D-manno-octulosonate8-phosphate + H2O -> Phosphate + KDO  (cytosol)
   Genes: era:ERE_05920

4. CTP:3-deoxy-D-manno-octulosonate cytidylyltransferase, EC 2.7.7.38
   KDO + CTP -> CMP-KDO + PPi + H+  (cytosol)
   Genes: cmed:FE773_05215

Genes: bacc:BRDCF_p905, cmed:FE773_05215, btrh:F543_17070, era:ERE_05920